# Oxidative phosphorylation - Bradyrhizobium sp. BWA-3-5
KEGG pathway brab00190
Organism: Bradyrhizobium sp. BWA-3-5 (Prokaryotes > Bacteria > Alphaproteobacteria > Bradyrhizobium)
The steps and any description are KEGG's general ones. This genome's genes are matched to them by orthology.
Only part of this genome's gene assignments is listed here.
Class: Metabolism > Energy metabolism

[Reactions]
- Succinate + Quinone => Fumarate + Hydroquinone. Quinone + Succinate <=> Hydroquinone + Fumarate (R02164, EC 1.3.5.1). Catalysed by succinate dehydrogenase flavoprotein subunit: sdhA (RX331_01585); succinate dehydrogenase membrane anchor subunit: sdhD (RX331_01590).
- Ubiquinone + NADH + H+ => Ubiquinol + NAD+. Ubiquinone + NADH + H+ + 4 H+ <=> Ubiquinol + NAD+ + 4 H+ (R11945, EC 7.1.1.2). Catalysed by NADH-quinone oxidoreductase subunit E: nuoE (RX331_17585); NADH-quinone oxidoreductase subunit F: nuoF (RX331_17595); NADH-quinone oxidoreductase subunit H: nuoH (RX331_17610); NADH-quinone oxidoreductase subunit I: nuoI (RX331_17615); NADH-quinone oxidoreductase subunit K: nuoK (RX331_17625); NADH-quinone oxidoreductase subunit L: nuoL (RX331_17630); NADH-quinone oxidoreductase subunit N: nuoN (RX331_17640).

[Other genes on the map]
- ccoN (RX331_19130): cytochrome c oxidase cbb3-type subunit I [K00404; EC 7.1.1.9]
- ccoN (RX331_27530): cytochrome c oxidase cbb3-type subunit I [K00404; EC 7.1.1.9]
- ccoO (RX331_19135): cytochrome c oxidase cbb3-type subunit II [K00405]
- ccoO (RX331_27525): cytochrome c oxidase cbb3-type subunit II [K00405]
- ccoP (RX331_19145): cytochrome c oxidase cbb3-type subunit III [K00406]
- ccoP (RX331_27515): cytochrome c oxidase cbb3-type subunit III [K00406]
- petA (RX331_31135): ubiquinol-cytochrome c reductase iron-sulfur subunit [K00411; EC 7.1.1.8]
- cydB (RX331_02930): cytochrome bd ubiquinol oxidase subunit II [K00426; EC 7.1.1.7]
- ppa (RX331_01420): inorganic pyrophosphatase [K01507; EC 3.6.1.1]
- atpA (RX331_01970): F-type H+/Na+-transporting ATPase subunit alpha [K02111; EC 7.1.2.2, 7.2.2.1]
- atpD (RX331_01980): F-type H+/Na+-transporting ATPase subunit beta [K02112; EC 7.1.2.2, 7.2.2.1]
- ctaD (RX331_08850): cytochrome c oxidase subunit I [K02274; EC 7.1.1.9]
- ppk2 (RX331_09465): polyphosphate kinase [K22468; EC 2.7.4.34]

[Modules complete in this genome]
- Cytochrome c oxidase, cbb3-type (M00156)
- NADH:quinone oxidoreductase, prokaryotes (M00144)
- Succinate dehydrogenase, prokaryotes (M00149)
- Cytochrome bc1 complex respiratory unit (M00151)
- Cytochrome c oxidase, prokaryotes (M00155)
- F-type ATPase, prokaryotes and chloroplasts (M00157)
